One subsystem of AGORA 1.03 Bacteroides sp. 4_3_47FAA, a genome-scale metabolic model of Bacteroides sp. 4_3_47FAA: 108 reactions and 14 genes.

1. 1-tetradecanoyl-sn-glycerol 3-phosphate O-acyltransferase (n-C12:0), EC 2.3.1.51
   1-acyl-sn-glycerol 3-phosphate(2-) + Dodecanoyl-ACP (n-C12:0ACP) → acyl carrier protein + 1,2-didodecanoyl-sn-glycerol 3-phosphate  (cytosol)
   Genes: 457394.3.peg.1999

2. 2-methylbutanoyl-CoA[acyl-carrier-protein] transferase
   2-methylbutanoyl-CoA(4-) + acyl carrier protein ⇌ 2-methylbutanoyl-ACP,2-methylbutyryl-ACP + CoA  (cytosol)
   Genes: 457394.3.peg.896

3. 14-methyl-hexa-decanoyl-ACP[acyl-carrier-protein] transferase
   14-methyl-hexa-decanoyl-ACP + CoA ⇌ acyl carrier protein + fa12coa,Anteiso-C17:0 CoA Anteisoheptadecanoyl-CoA  (cytosol)
   Genes: 457394.3.peg.896

4. 12-methyl-tetra-decanoyl-ACP[acyl-carrier-protein] transferase
   12-methyl-tetra-decanoyl-ACP + CoA ⇌ acyl carrier protein + fa4coa,Anteiso-C15:0 CoA Anteisopentadecanoyl-CoA  (cytosol)
   Genes: 457394.3.peg.896

5. 2-methylpropionyl-CoA[acyl-carrier-protein] transferase
   acyl carrier protein + isobutyryl-CoA(4-) ⇌ 2-methylpropionyl-ACP,isobutyryl-ACP + CoA  (cytosol)
   Genes: 457394.3.peg.896

6. 14-methyl-pentadecanoyl-ACP[acyl-carrier-protein] transferase
   14-methyl-pentadecanoyl-ACP + CoA ⇌ acyl carrier protein + fa6coa,Iso-C16:0 CoA Isohexadecanoyl-CoA  (cytosol)
   Genes: 457394.3.peg.896

7. 15-methyl-hexa-decanoyl-ACP[acyl-carrier-protein] transferase
   15-methyl-hexa-decanoyl-ACP + CoA ⇌ acyl carrier protein + fa11coa, Iso-C17:0 CoA Isoheptadecanoyl-CoA  (cytosol)
   Genes: 457394.3.peg.896

8. 13-methyl-tetra-decanoyl-ACP[acyl-carrier-protein] transferase
   13-methyl-tetra-decanoyl-ACP + CoA ⇌ acyl carrier protein + fa3coa,Iso-C15:0 CoA Isopentadecanoyl-CoA  (cytosol)
   Genes: 457394.3.peg.896

9. 12-methyl-tridecanoyl-ACP[acyl-carrier-protein] transferase
   12-methyl-tridecanoyl-ACP + CoA ⇌ acyl carrier protein + fa1coa,Iso-C14:0 CoA Isotetradecanoyl-CoA  (cytosol)
   Genes: 457394.3.peg.896

10. 3-methylbutanoyl-CoA[acyl-carrier-protein] transferase
   acyl carrier protein + Isovaleryl-CoA ⇌ 3-methylbutanoyl-ACP,isovaleryl-ACP + CoA  (cytosol)
   Genes: 457394.3.peg.896

11. hexadecanoyl-ACP[acyl-carrier-protein] transferase
   CoA + Palmitoyl-ACP (n-C16:0ACP) ⇌ acyl carrier protein + Palmitoyl-CoA (n-C16:0CoA)  (cytosol)
   Genes: 457394.3.peg.896

12. stearyl-ACP[acyl-carrier-protein] transferase
   CoA + Octadecanoyl-ACP (n-C18:0ACP) ⇌ acyl carrier protein + Stearoyl-CoA (n-C18:0CoA)  (cytosol)
   Genes: 457394.3.peg.896

13. tetradecanoyl-ACP[acyl-carrier-protein] transferase
   CoA + Myristoyl-ACP (n-C14:0ACP) ⇌ acyl carrier protein + Tetradecanoyl-CoA (n-C14:0CoA)  (cytosol)
   Genes: 457394.3.peg.896

14. myristoyl-1-acylglycerol-3-phosphate O-acyltransferase
   1-tetradecanoyl-sn-glycerol 3-phosphate + Tetradecanoyl-CoA (n-C14:0CoA) → CoA + 1,2-ditetradecanoyl-sn-glycerol 3-phosphate  (cytosol)
   Genes: 457394.3.peg.1999

15. CDP-diacylglycerol synthetase (n-C14:0), EC 2.7.7.41
   CTP + H+ + 1,2-ditetradecanoyl-sn-glycerol 3-phosphate → CDP-1,2-ditetradecanoylglycerol + Diphosphate  (cytosol)
   Genes: 457394.3.peg.2116

16. Phosphatidylserine syntase (n-C14:0)
   CDP-1,2-ditetradecanoylglycerol + L-serine → CMP + H+ + phosphatidylserine (ditetradecanoyl, n-C14:0)  (cytosol)
   Genes: 457394.3.peg.2158

17. Phosphatidylserine decarboxylase (n-C14:0)
   H+ + phosphatidylserine (ditetradecanoyl, n-C14:0) → CO2 + phosphatidylethanolamine (ditetradecanoyl, n-C14:0)  (cytosol)
   Genes: 457394.3.peg.2157

18. stearoyl-1-acylglycerol-3-phosphate O-acyltransferase
   1-octadecanoyl-sn-glycerol 3-phosphate + Stearoyl-CoA (n-C18:0CoA) → CoA + 1,2-dioctadecanoyl-sn-glycerol 3-phosphate  (cytosol)
   Genes: 457394.3.peg.1999

19. CDP-diacylglycerol synthetase (n-C18:0), EC 2.7.7.41
   CTP + H+ + 1,2-dioctadecanoyl-sn-glycerol 3-phosphate → CDP-1,2-dioctadecanoylglycerol + Diphosphate  (cytosol)
   Genes: 457394.3.peg.2116

20. Phosphatidylserine syntase (n-C18:0), EC 2.7.8.8
   CDP-1,2-dioctadecanoylglycerol + L-serine → CMP + H+ + phosphatidylserine (dioctadecanoyl, n-C18:0)  (cytosol)
   Genes: 457394.3.peg.2158

21. Phosphatidylserine decarboxylase (n-C18:0), EC 4.1.1.65
   H+ + phosphatidylserine (dioctadecanoyl, n-C18:0) → CO2 + phosphatidylethanolamine (dioctadecanoyl, n-C18:0)  (cytosol)
   Genes: 457394.3.peg.2157

22. palmitoyl-1-acylglycerol-3-phosphate O-acyltransferase
   1-hexadecanoyl-sn-glycerol 3-phosphate + Palmitoyl-CoA (n-C16:0CoA) → CoA + 1,2-dihexadecanoyl-sn-glycerol 3-phosphate  (cytosol)
   Genes: 457394.3.peg.1999

23. CDP-diacylglycerol synthetase (n-C16:0), EC 2.7.7.41
   CTP + H+ + 1,2-dihexadecanoyl-sn-glycerol 3-phosphate → CDP-1,2-dihexadecanoylglycerol + Diphosphate  (cytosol)
   Genes: 457394.3.peg.2116

24. Phosphatidylserine syntase (n-C16:0), EC 2.7.8.8
   CDP-1,2-dihexadecanoylglycerol + L-serine → CMP + H+ + phosphatidylserine (dihexadecanoyl, n-C16:0)  (cytosol)
   Genes: 457394.3.peg.2158

25. Phosphatidylserine decarboxylase (n-C16:0), EC 4.1.1.65
   H+ + phosphatidylserine (dihexadecanoyl, n-C16:0) → CO2 + phosphatidylethanolamine (dihexadecanoyl, n-C16:0)  (cytosol)
   Genes: 457394.3.peg.2157

26. isotetradecanoyl-1-acylglycerol-3-phosphate O-acyltransferase
   1-isotetradecanoyl-sn-glycerol 3-phosphate (12-methyl-tridecanoyl, iso-C14) + fa1coa,Iso-C14:0 CoA Isotetradecanoyl-CoA → CoA + H+ + 1,2-diisotetradecanoyl-sn-glycerol 3-phosphate (12-methyl-tridecanoyl, iso-C14)  (cytosol)
   Genes: 457394.3.peg.1999

27. isotetradecanoyl-phosphatidate cytidylyltransferase
   CTP + H+ + 1,2-diisotetradecanoyl-sn-glycerol 3-phosphate (12-methyl-tridecanoyl, iso-C14) → CDP-1,2-diisotetradecanoylglycerol (12-methyl-tridecanoyl, iso-C14) + Diphosphate  (cytosol)
   Genes: 457394.3.peg.2116

28. isotetradecanoyl-CDPdiacylglycerol-serine O-phosphatidyltransferase
   CDP-1,2-diisotetradecanoylglycerol (12-methyl-tridecanoyl, iso-C14) + L-serine → CMP + H+ + Phosphatidylserine (12-methyl-tridecanoyl, iso-C14)  (cytosol)
   Genes: 457394.3.peg.2158

29. isotetradecanoyl-phosphatidylserine decarboxylase
   H+ + Phosphatidylserine (12-methyl-tridecanoyl, iso-C14) → CO2 + Phosphatidylethanolamine (12-methyl-tridecanoyl, iso-C14)  (cytosol)
   Genes: 457394.3.peg.2157

30. isopentadecanoyl-1-acylglycerol-3-phosphate O-acyltransferase
   1-isopentadecanoyl-sn-glycerol 3-phosphate (13-methyl-tetradecanoyl, iso-C15) + fa3coa,Iso-C15:0 CoA Isopentadecanoyl-CoA → CoA + H+ + 1,2-diisopentadecanoyl-sn-glycerol 3-phosphate (13-methyl-tetradecanoyl, iso-C15)  (cytosol)
   Genes: 457394.3.peg.1999

31. isopentadecanoyl-phosphatidate cytidylyltransferase
   CTP + H+ + 1,2-diisopentadecanoyl-sn-glycerol 3-phosphate (13-methyl-tetradecanoyl, iso-C15) → CDP-1,2-diisopentadecanoylglycerol (13-methyl-tetradecanoyl, iso-C15) + Diphosphate  (cytosol)
   Genes: 457394.3.peg.2116

32. isopentadecanoyl-CDPdiacylglycerol-serine O-phosphatidyltransferase
   CDP-1,2-diisopentadecanoylglycerol (13-methyl-tetradecanoyl, iso-C15) + L-serine → CMP + H+ + Phosphatidylserine (13-methyl-tetradecanoyl, iso-C15)  (cytosol)
   Genes: 457394.3.peg.2158

33. isopentadecanoyl-phosphatidylserine decarboxylase
   H+ + Phosphatidylserine (13-methyl-tetradecanoyl, iso-C15) → CO2 + Phosphatidylethanolamine (13-methyl-tetradecanoyl, iso-C15)  (cytosol)
   Genes: 457394.3.peg.2157

34. isoheptadecanoyl-1-acylglycerol-3-phosphate O-acyltransferase
   1-isoheptadecanoyl-sn-glycerol 3-phosphate (15-methyl-hexadecanoyl, iso-C17) + fa11coa, Iso-C17:0 CoA Isoheptadecanoyl-CoA → CoA + 1,2-diisoheptadecanoyl-sn-glycerol 3-phosphate (15-methyl-hexadecanoyl, iso-C17)  (cytosol)
   Genes: 457394.3.peg.1999

35. isoheptadecanoyl-phosphatidate cytidylyltransferase
   CTP + H+ + 1,2-diisoheptadecanoyl-sn-glycerol 3-phosphate (15-methyl-hexadecanoyl, iso-C17) → CDP-1,2-diisoheptadecanoylglycerol (15-methyl-hexadecanoyl, iso-C17) + Diphosphate  (cytosol)
   Genes: 457394.3.peg.2116

36. isoheptadecanoyl-CDPdiacylglycerol-serine O-phosphatidyltransferase
   CDP-1,2-diisoheptadecanoylglycerol (15-methyl-hexadecanoyl, iso-C17) + L-serine → CMP + H+ + Phosphatidylserine (15-methyl-hexadecanoyl, iso-C17)  (cytosol)
   Genes: 457394.3.peg.2158

37. isoheptadecanoyl-phosphatidylserine decarboxylase
   H+ + Phosphatidylserine (15-methyl-hexadecanoyl, iso-C17) → CO2 + Phosphatidylethanolamine (15-methyl-hexadecanoyl, iso-C17)  (cytosol)
   Genes: 457394.3.peg.2157

38. isohexadecanoyl-1-acylglycerol-3-phosphate O-acyltransferase
   1-isohexadecanoyl-sn-glycerol 3-phosphate (14-methyl-pentadecanoyl, iso-C16) + fa6coa,Iso-C16:0 CoA Isohexadecanoyl-CoA → CoA + H+ + 1,2-diisohexadecanoyl-sn-glycerol 3-phosphate (14-methyl-pentadecanoyl, iso-C16)  (cytosol)
   Genes: 457394.3.peg.1999

39. isohexadecanoyl-phosphatidate cytidylyltransferase
   CTP + H+ + 1,2-diisohexadecanoyl-sn-glycerol 3-phosphate (14-methyl-pentadecanoyl, iso-C16) → CDP-1,2-diisohexadecanoylglycerol (14-methyl-pentadecanoyl, iso-C16) + Diphosphate  (cytosol)
   Genes: 457394.3.peg.2116

40. isohexadecanoyl-CDPdiacylglycerol-serine O-phosphatidyltransferase
   CDP-1,2-diisohexadecanoylglycerol (14-methyl-pentadecanoyl, iso-C16) + L-serine → CMP + H+ + Phosphatidylserine (14-methyl-pentadecanoyl, iso-C16)  (cytosol)
   Genes: 457394.3.peg.2158

41. isohexadecanoyl-phosphatidylserine decarboxylase
   H+ + Phosphatidylserine (14-methyl-pentadecanoyl, iso-C16) → CO2 + Phosphatidylethanolamine (14-methyl-pentadecanoyl, iso-C16)  (cytosol)
   Genes: 457394.3.peg.2157

42. anteisopentadecanoyl-1-acylglycerol-3-phosphate O-acyltransferase
   1-anteisopentadecanoyl-sn-glycerol 3-phosphate (12-methyl-tetradecanoyl, anteiso-C15) + fa4coa,Anteiso-C15:0 CoA Anteisopentadecanoyl-CoA → CoA + H+ + 1,2-dianteisopentadecanoyl-sn-glycerol 3-phosphate (12-methyl-tetradecanoyl, anteiso-C15)  (cytosol)
   Genes: 457394.3.peg.1999

43. anteisopentadecanoyl-phosphatidate cytidylyltransferase
   CTP + H+ + 1,2-dianteisopentadecanoyl-sn-glycerol 3-phosphate (12-methyl-tetradecanoyl, anteiso-C15) → CDP-1,2-dianteisopentadecanoylglycerol (12-methyl-tetradecanoyl, anteiso-C15) + Diphosphate  (cytosol)
   Genes: 457394.3.peg.2116

44. anteisopentadecanoyl-CDPdiacylglycerol-serine O-phosphatidyltransferase
   CDP-1,2-dianteisopentadecanoylglycerol (12-methyl-tetradecanoyl, anteiso-C15) + L-serine → CMP + H+ + Phosphatidylserine (12-methyl-tetradecanoyl, anteiso-C15)  (cytosol)
   Genes: 457394.3.peg.2158

45. anteisopentadecanoyl-phosphatidylserine decarboxylase
   H+ + Phosphatidylserine (12-methyl-tetradecanoyl, anteiso-C15) → CO2 + Phosphatidylethanolamine (12-methyl-tetradecanoyl, anteiso-C15)  (cytosol)
   Genes: 457394.3.peg.2157

46. anteisoheptadecanoyl-1-acylglycerol-3-phosphate O-acyltransferase
   1-anteisoheptadecanoyl-sn-glycerol 3-phosphate (14-methyl-hexadecanoyl, anteiso-C17) + fa12coa,Anteiso-C17:0 CoA Anteisoheptadecanoyl-CoA → CoA + 1,2-dianteisoheptadecanoyl-sn-glycerol 3-phosphate (14-methyl-hexadecanoyl, anteiso-C17)  (cytosol)
   Genes: 457394.3.peg.1999

47. anteisoheptadecanoyl-phosphatidate cytidylyltransferase
   CTP + H+ + 1,2-dianteisoheptadecanoyl-sn-glycerol 3-phosphate (14-methyl-hexadecanoyl, anteiso-C17) → CDP-1,2-dianteisoheptadecanoylglycerol (14-methyl-hexadecanoyl, anteiso-C17) + Diphosphate  (cytosol)
   Genes: 457394.3.peg.2116

48. anteisoheptadecanoyl-CDPdiacylglycerol-serine O-phosphatidyltransferase
   CDP-1,2-dianteisoheptadecanoylglycerol (14-methyl-hexadecanoyl, anteiso-C17) + L-serine → CMP + H+ + Phosphatidylserine (14-methyl-hexadecanoyl, anteiso-C17)  (cytosol)
   Genes: 457394.3.peg.2158

49. anteisoheptadecanoyl-phosphatidylserine decarboxylase
   H+ + Phosphatidylserine (14-methyl-hexadecanoyl, anteiso-C17) → CO2 + Phosphatidylethanolamine (14-methyl-hexadecanoyl, anteiso-C17)  (cytosol)
   Genes: 457394.3.peg.2157

50. CDP-diacylglycerol synthetase (n-C12:0), EC 2.7.7.41
   CTP + H+ + 1,2-didodecanoyl-sn-glycerol 3-phosphate → CDP-1,2-didodecanoylglycerol + Diphosphate  (cytosol)
   Genes: 457394.3.peg.2116

51. Phosphatidylserine syntase (n-C12:0), EC 2.7.8.8
   CDP-1,2-didodecanoylglycerol + L-serine → CMP + H+ + phosphatidylserine (didodecanoyl, n-C12:0)  (cytosol)
   Genes: 457394.3.peg.2158

52. Phosphatidylserine decarboxylase (n-C12:0), EC 4.1.1.65
   H+ + phosphatidylserine (didodecanoyl, n-C12:0) → CO2 + phosphatidylethanolamine (didodecanoyl, n-C12:0)  (cytosol)
   Genes: 457394.3.peg.2157

53. 1-tetradecanoyl-sn-glycerol 3-phosphate O-acyltransferase (n-C14:0), EC 2.3.1.51
   1-tetradecanoyl-sn-glycerol 3-phosphate + Myristoyl-ACP (n-C14:0ACP) → acyl carrier protein + 1,2-ditetradecanoyl-sn-glycerol 3-phosphate  (cytosol)
   Genes: 457394.3.peg.1999

54. 1-tetradec-7-enoyl-sn-glycerol 3-phosphate O-acyltransferase (n-C14:1), EC 2.3.1.51
   1-tetradec-7-enoyl-sn-glycerol 3-phosphate + cis-tetradec-7-enoyl-[acyl-carrier protein] (n-C14:1) → acyl carrier protein + 1,2-ditetradec-7-enoyl-sn-glycerol 3-phosphate  (cytosol)
   Genes: 457394.3.peg.1999

55. CDP-diacylglycerol synthetase (n-C14:1), EC 2.7.7.41
   CTP + H+ + 1,2-ditetradec-7-enoyl-sn-glycerol 3-phosphate → CDP-1,2-ditetradec-7-enoylglycerol + Diphosphate  (cytosol)
   Genes: 457394.3.peg.2116

56. Phosphatidylserine syntase (n-C14:1)
   CDP-1,2-ditetradec-7-enoylglycerol + L-serine → CMP + H+ + phosphatidylserine (ditetradec-7-enoyl, n-C14:1)  (cytosol)
   Genes: 457394.3.peg.2158

57. Phosphatidylserine decarboxylase (n-C14:1)
   H+ + phosphatidylserine (ditetradec-7-enoyl, n-C14:1) → CO2 + phosphatidylethanolamine (ditetradec-7-enoyl, n-C14:1)  (cytosol)
   Genes: 457394.3.peg.2157

58. 1-hexadecanoyl-sn-glycerol 3-phosphate O-acyltransferase (n-C16:0), EC 2.3.1.51
   1-hexadecanoyl-sn-glycerol 3-phosphate + Palmitoyl-ACP (n-C16:0ACP) → acyl carrier protein + 1,2-dihexadecanoyl-sn-glycerol 3-phosphate  (cytosol)
   Genes: 457394.3.peg.1999

59. 1-hexadec-7-enoyl-sn-glycerol 3-phosphate O-acyltransferase (n-C16:1), EC 2.3.1.51
   1-hexadec-9-enoyl-sn-glycerol 3-phosphate + cis-hexadec-9-enoyl-[acyl-carrier protein] (n-C16:1) → acyl carrier protein + 1,2-dihexadec-9-enoyl-sn-glycerol 3-phosphate  (cytosol)
   Genes: 457394.3.peg.1999

60. CDP-diacylglycerol synthetase (n-C16:1), EC 2.7.7.41
   CTP + H+ + 1,2-dihexadec-9-enoyl-sn-glycerol 3-phosphate → CDP-1,2-dihexadec-9-enoylglycerol + Diphosphate  (cytosol)
   Genes: 457394.3.peg.2116

61. Phosphatidylserine syntase (n-C16:1), EC 2.7.8.8
   CDP-1,2-dihexadec-9-enoylglycerol + L-serine → CMP + H+ + phosphatidylserine (dihexadec-9-enoyl, n-C16:1)  (cytosol)
   Genes: 457394.3.peg.2158

62. Phosphatidylserine decarboxylase (n-C16:1), EC 4.1.1.65
   H+ + phosphatidylserine (dihexadec-9-enoyl, n-C16:1) → CO2 + phosphatidylethanolamine (dihexadec-9enoyl, n-C16:1)  (cytosol)
   Genes: 457394.3.peg.2157

63. 1-octadecanoyl-sn-glycerol 3-phosphate O-acyltransferase (n-C18:0), EC 2.3.1.51
   1-octadecanoyl-sn-glycerol 3-phosphate + Octadecanoyl-ACP (n-C18:0ACP) → acyl carrier protein + 1,2-dioctadecanoyl-sn-glycerol 3-phosphate  (cytosol)
   Genes: 457394.3.peg.1999

64. 1-octadec-7-enoyl-sn-glycerol 3-phosphate O-acyltransferase (n-C18:1), EC 2.3.1.51
   1-octadec-11-enoyl-sn-glycerol 3-phosphate + cis-octadec-11-enoyl-[acyl-carrier protein] (n-C18:1) → acyl carrier protein + 1,2-dioctadec-11-enoyl-sn-glycerol 3-phosphate  (cytosol)
   Genes: 457394.3.peg.1999

65. CDP-diacylglycerol synthetase (n-C18:1), EC 2.7.7.41
   CTP + H+ + 1,2-dioctadec-11-enoyl-sn-glycerol 3-phosphate → CDP-1,2-dioctadec-11-enoylglycerol + Diphosphate  (cytosol)
   Genes: 457394.3.peg.2116

66. Phosphatidylserine syntase (n-C18:1), EC 2.7.8.8
   CDP-1,2-dioctadec-11-enoylglycerol + L-serine → CMP + H+ + phosphatidylserine (dioctadec-11-enoyl, n-C18:1)  (cytosol)
   Genes: 457394.3.peg.2158

67. Phosphatidylserine decarboxylase (n-C18:1), EC 4.1.1.65
   H+ + phosphatidylserine (dioctadec-11-enoyl, n-C18:1) → CO2 + phosphatidylethanolamine (dioctadec-11-enoyl, n-C18:1)  (cytosol)
   Genes: 457394.3.peg.2157

68. diacylglycerol kinase (n-C12:0)
   1,2-Diacyl-sn-glycerol (didodecanoyl, n-C12:0) + ATP → ADP + H+ + 1,2-didodecanoyl-sn-glycerol 3-phosphate  (cytosol)
   Genes: 457394.3.peg.3085

69. diacylglycerol kinase (n-C14:0)
   1,2-Diacyl-sn-glycerol (ditetradecanoyl, n-C14:0) + ATP → ADP + H+ + 1,2-ditetradecanoyl-sn-glycerol 3-phosphate  (cytosol)
   Genes: 457394.3.peg.3085

70. diacylglycerol kinase (n-C14:1)
   1,2-Diacyl-sn-glycerol (ditetradec-7-enoyl, n-C14:1) + ATP → ADP + H+ + 1,2-ditetradec-7-enoyl-sn-glycerol 3-phosphate  (cytosol)
   Genes: 457394.3.peg.3085

71. diacylglycerol kinase (n-C16:0), EC 2.7.1.107
   1,2-Diacyl-sn-glycerol (dihexadecanoyl, n-C16:0) + ATP → ADP + H+ + 1,2-dihexadecanoyl-sn-glycerol 3-phosphate  (cytosol)
   Genes: 457394.3.peg.3085

72. diacylglycerol kinase (n-C16:1)
   1,2-Diacyl-sn-glycerol (dihexadec-9-enoyl, n-C16:1) + ATP → ADP + H+ + 1,2-dihexadec-9-enoyl-sn-glycerol 3-phosphate  (cytosol)
   Genes: 457394.3.peg.3085

73. diacylglycerol kinase (n-C18:0)
   1,2-Diacyl-sn-glycerol (dioctadecanoyl, n-C18:0) + ATP → ADP + H+ + 1,2-dioctadecanoyl-sn-glycerol 3-phosphate  (cytosol)
   Genes: 457394.3.peg.3085

74. diacylglycerol kinase (n-C18:1)
   1,2-Diacyl-sn-glycerol (dioctadec-11-enoyl, n-C18:1) + ATP → ADP + H+ + 1,2-dioctadec-11-enoyl-sn-glycerol 3-phosphate  (cytosol)
   Genes: 457394.3.peg.3085

75. Glycerophosphodiester Phosphodiesterase (Glycerophosphocholine), EC 3.1.4.2, 3.1.4.46
   sn-Glycero-3-phosphocholine + H2O → Choline + Glycerol 3-phosphate + H+  (cytosol)
   Genes: 457394.3.peg.292 or 457394.3.peg.491

76. Glycerol-3-Phosphate Dehydrogenase (NAD), EC 1.1.1.8, 1.1.1.94
   Glycerol 3-phosphate + NAD+ ⇌ Dihydroxyacetone phosphate + H+ + NADH  (cytosol)
   Genes: 457394.3.peg.795

77. Alkaline Phosphatase, EC 3.1.3, 3.1.3.1, 3.1.3.2
   Dihydroxyacetone phosphate + H2O → glycerone + phosphate  (cytosol)
   Genes: 457394.3.peg.2204 or 457394.3.peg.2551

78. glycerol-3-phosphate dehydrogenase (NADP), EC 1.1.1.94
   Glycerol 3-phosphate + NADP+ ⇌ Dihydroxyacetone phosphate + H+ + NADPH  (cytosol)
   Genes: 457394.3.peg.795

79. Glycerophosphodiester phosphodiesterase (Glycerophosphoethanolamine), EC 3.1.4.2, 3.1.4.46
   sn-Glycero-3-phosphoethanolamine + H2O → Ethanolamine + Glycerol 3-phosphate + H+  (cytosol)
   Genes: 457394.3.peg.292 or 457394.3.peg.491

80. Glycerophosphodiester phosphodiesterase (Glycerophosphoglycerol), EC 3.1.4.46
   Glycerophosphoglycerol + H2O → Glycerol 3-phosphate + Glycerol + H+  (cytosol)
   Genes: 457394.3.peg.292 or 457394.3.peg.491

81. myristoyl-cardiolipin synthase
   2 Phosphatidylglycerol (ditetradecanoyl, n-C14:0) ⇌ cardiolipin (tetratetradecanoyl, n-C14:0) + Glycerol  (cytosol)
   Genes: 457394.3.peg.2133 or 457394.3.peg.2654

82. palmitoyl-cardiolipin synthase
   2 Phosphatidylglycerol (dihexadecanoyl, n-C16:0) ⇌ cardiolipin (tetrahexadecanoyl, n-C16:0) + Glycerol  (cytosol)
   Genes: 457394.3.peg.2133 or 457394.3.peg.2654

83. stearoyl-cardiolipin synthase
   2 Phosphatidylglycerol (dioctadecanoyl, n-C18:0) ⇌ cardiolipin (tetraoctadecanoyl, n-C18:0) + Glycerol  (cytosol)
   Genes: 457394.3.peg.2133 or 457394.3.peg.2654

84. anteisopentadecanoyl-cardiolipin synthase
   2 Phosphatidylglycerol (12-methyl-tetradecanoyl, anteiso-C15) ⇌ cardiolipin (12-methyl-tetradecanoyl, anteiso-C15) + Glycerol  (cytosol)
   Genes: 457394.3.peg.2133 or 457394.3.peg.2654

85. anteisoheptadecanoyl-cardiolipin synthase
   2 Phosphatidylglycerol (14-methyl-hexadecanoyl, anteiso-C17) ⇌ cardiolipin (14-methyl-hexadecanoyl, anteiso-C17) + Glycerol  (cytosol)
   Genes: 457394.3.peg.2133 or 457394.3.peg.2654

86. isotetradecanoyl-cardiolipin synthase
   2 Phosphatidylglycerol (12-methyltridecanoyl, iso-C14) ⇌ cardiolipin (12-methyl-tridecanoyl, iso-C14) + Glycerol  (cytosol)
   Genes: 457394.3.peg.2133 or 457394.3.peg.2654

87. isopentadecanoyl-cardiolipin synthase
   2 Phosphatidylglycerol (13-methyltetradecanoyl, iso-C15) ⇌ cardiolipin (13-methyl-tetradecanoyl, iso-C15) + Glycerol  (cytosol)
   Genes: 457394.3.peg.2133 or 457394.3.peg.2654

88. isohexadecanoyl-cardiolipin synthase
   2 Phosphatidylglycerol (14-methylpentadecanoyl, iso-C16) ⇌ cardiolipin (14-methyl-pentadecanoyl, iso-C16) + Glycerol  (cytosol)
   Genes: 457394.3.peg.2133 or 457394.3.peg.2654

89. isoheptadecanoyl-cardiolipin synthase
   2 Phosphatidylglycerol (15-methyl-hexadecanoyl, iso-C17) ⇌ cardiolipin (15-methyl-hexadecanoyl, iso-C17) + Glycerol  (cytosol)
   Genes: 457394.3.peg.2133 or 457394.3.peg.2654

90. anteisoheptadecanoyl-Diacylglycerol kinase
   1,2-Dianteisoheptadecanoyl-sn-glycerol + ATP → ADP + H+ + 1,2-dianteisoheptadecanoyl-sn-glycerol 3-phosphate (14-methyl-hexadecanoyl, anteiso-C17)  (cytosol)
   Genes: 457394.3.peg.3085

91. anteisopentadecanoyl-Diacylglycerol kinase
   1,2-Dianteisopentadecanoyl-sn-glycerol + ATP → ADP + H+ + 1,2-dianteisopentadecanoyl-sn-glycerol 3-phosphate (12-methyl-tetradecanoyl, anteiso-C15)  (cytosol)
   Genes: 457394.3.peg.3085

92. isoheptadecanoyl-Diacylglycerol kinase
   1,2-Diisoheptadecanoyl-sn-glycerol + ATP → ADP + H+ + 1,2-diisoheptadecanoyl-sn-glycerol 3-phosphate (15-methyl-hexadecanoyl, iso-C17)  (cytosol)
   Genes: 457394.3.peg.3085

93. isohexadecanoyl-Diacylglycerol kinase
   1,2-Diisohexadecanoyl-sn-glycerol + ATP → ADP + H+ + 1,2-diisohexadecanoyl-sn-glycerol 3-phosphate (14-methyl-pentadecanoyl, iso-C16)  (cytosol)
   Genes: 457394.3.peg.3085

94. isopentadecanoyl-Diacylglycerol kinase
   1,2-Diisopentadecanoyl-sn-glycerol + ATP → ADP + H+ + 1,2-diisopentadecanoyl-sn-glycerol 3-phosphate (13-methyl-tetradecanoyl, iso-C15)  (cytosol)
   Genes: 457394.3.peg.3085

95. isotetradecanoyl-Diacylglycerol kinase
   1,2-Diisotetradecanoyl-sn-glycerol + ATP → ADP + H+ + 1,2-diisotetradecanoyl-sn-glycerol 3-phosphate (12-methyl-tridecanoyl, iso-C14)  (cytosol)
   Genes: 457394.3.peg.3085

96. phosphatidylglycerol phosphate phosphatase (n-C14:0), EC 3.1.3.27
   H2O + Phosphatidylglycerophosphate (didodecanoyl, n-C12:0) → Phosphatidylglycerol (didodecanoyl, n-C12:0) + phosphate  (cytosol)
   Genes: 457394.3.peg.1207

97. phosphatidylglycerol phosphate phosphatase (n-C14:0)
   H2O + Phosphatidylglycerophosphate (ditetradecanoyl, n-C14:0) → Phosphatidylglycerol (ditetradecanoyl, n-C14:0) + phosphate  (cytosol)
   Genes: 457394.3.peg.1207

98. phosphatidylglycerol phosphate phosphatase (n-C14:1)
   H2O + Phosphatidylglycerophosphate (ditetradec-7-enoyl, n-C14:1) → Phosphatidylglycerol (ditetradec-7-enoyl, n-C14:1) + phosphate  (cytosol)
   Genes: 457394.3.peg.1207

99. phosphatidylglycerol phosphate phosphatase (n-C16:0), EC 3.1.3.27
   H2O + Phosphatidylglycerophosphate (dihexadecanoyl, n-C16:0) → Phosphatidylglycerol (dihexadecanoyl, n-C16:0) + phosphate  (cytosol)
   Genes: 457394.3.peg.1207

100. phosphatidylglycerol phosphate phosphatase (n-C16:1), EC 3.1.3.27
   H2O + Phosphatidylglycerophosphate (dihexadec-9-enoyl, n-C16:1) → Phosphatidylglycerol (dihexadec-9-enoyl, n-C16:1) + phosphate  (cytosol)
   Genes: 457394.3.peg.1207

101. phosphatidylglycerol phosphate phosphatase (n-C18:0), EC 3.1.3.27
   H2O + Phosphatidylglycerophosphate (dioctadecanoyl, n-C18:0) → Phosphatidylglycerol (dioctadecanoyl, n-C18:0) + phosphate  (cytosol)
   Genes: 457394.3.peg.1207

102. phosphatidylglycerol phosphate phosphatase (n-C18:1), EC 3.1.3.27
   H2O + Phosphatidylglycerophosphate (dioctadec-11-enoyl, n-C18:1) → Phosphatidylglycerol (dioctadec-11-enoyl, n-C18:1) + phosphate  (cytosol)
   Genes: 457394.3.peg.1207

103. anteisopentadecanoyl-Phosphatidylglycerophosphate phosphohydrolase
   H2O + Phosphatidylglycerophosphate (12-methyl-tetradecanoyl, anteiso-C15) → Phosphatidylglycerol (12-methyl-tetradecanoyl, anteiso-C15) + phosphate  (cytosol)
   Genes: 457394.3.peg.1207

104. anteisoheptadecanoyl-Phosphatidylglycerophosphate phosphohydrolase
   H2O + Phosphatidylglycerophosphate (14-methyl-hexadecanoyl, anteiso-C17) → Phosphatidylglycerol (14-methyl-hexadecanoyl, anteiso-C17) + phosphate  (cytosol)
   Genes: 457394.3.peg.1207

105. isotetradecanoyl-Phosphatidylglycerophosphate phosphohydrolase
   H2O + Phosphatidylglycerophosphate (12-methyltridecanoyl, iso-C14) → Phosphatidylglycerol (12-methyltridecanoyl, iso-C14) + phosphate  (cytosol)
   Genes: 457394.3.peg.1207

106. isopentadecanoyl-Phosphatidylglycerophosphate phosphohydrolase
   H2O + Phosphatidylglycerophosphate (13-methyltetradecanoyl, iso-C15) → Phosphatidylglycerol (13-methyltetradecanoyl, iso-C15) + phosphate  (cytosol)
   Genes: 457394.3.peg.1207

107. isohexadecanoyl-Phosphatidylglycerophosphate phosphohydrolase
   H2O + Phosphatidylglycerophosphate (14-methylpentadecanoyl, iso-C16) → Phosphatidylglycerol (14-methylpentadecanoyl, iso-C16) + phosphate  (cytosol)
   Genes: 457394.3.peg.1207

108. isoheptadecanoyl-Phosphatidylglycerophosphate phosphohydrolase
   H2O + Phosphatidylglycerophosphate (15-methyl-hexadecanoyl, iso-C17) → Phosphatidylglycerol (15-methyl-hexadecanoyl, iso-C17) + phosphate  (cytosol)
   Genes: 457394.3.peg.1207

Subsystem: Glycerophospholipid metabolism